Microbacterium_sp__Leaf347_SEED_model (roschlec/phdproject): Phenylalanine, tyrosine and tryptophan biosynthesis
Organism: Microbacterium sp. Leaf347
17 reactions and 19 genes.
The model file names no subsystems; reactions are grouped by the subsystem or pathway that their identifiers have in BiGG, VMH, KEGG or MetaCyc, so a group may be only a fragment of its pathway.

reaction | equation | compartment | EC | gene rule | PMID
rxn00526_c0: L arogenate NADP plus oxidoreductase | NADP + Pretyrosine -> NADPH + CO2 + L-Tyrosine | cytosol_0 | 1.3.1.78, 1.3.1.79 | fig|1736347.4.peg.1799 | -
rxn01739_c0: ATP:shikimate 3-phosphotransferase | ATP + Shikimate <-> ADP + H+ + 3-phosphoshikimate | cytosol_0 | 2.7.1.71 | fig|1736347.4.peg.115 | -
rxn02476_c0: Phosphoenolpyruvate 3 phosphoshikimate 5 O 1 carboxyvinyl transferase | Phosphoenolpyruvate + 3-phosphoshikimate <-> Phosphate + 5-O--1-Carboxyvinyl-3-phosphoshikimate | cytosol_0 | 2.5.1.19 | fig|1736347.4.peg.860 | -
rxn01255_c0: 5 O 1 Carboxyvinyl 3 phosphoshikimate phosphate lyase chorismate forming | 5-O--1-Carboxyvinyl-3-phosphoshikimate -> Phosphate + Chorismate | cytosol_0 | 4.2.3.5 | fig|1736347.4.peg.116 | -
rxn00727_c0: Chorismate pyruvate-lyase (amino-accepting) | L-Glutamine + Chorismate -> Pyruvate + L-Glutamate + H+ + Anthranilate | cytosol_0 | 4.1.3.27 | (fig|1736347.4.peg.2049 and unknown gene) or fig|1736347.4.peg.2218 | -
rxn00791_c0: N 5 Phospho D ribosylanthranilate pyrophosphate phosphoribosyl transferase | Anthranilate + PRPP -> PPi + H+ + N-5-phosphoribosyl-anthranilate | cytosol_0 | 2.4.2.18 | fig|1736347.4.peg.2713 | -
rxn02508_c0: N-(5-Phospho-beta-D-ribosyl)anthranilate ketol-isomerase | N-5-phosphoribosyl-anthranilate -> 1-(2-carboxyphenylamino)-1-deoxyribulose 5-phosphate | cytosol_0 | 5.3.1.24 | unknown gene | -
rxn02507_c0: 1 2 Carboxyphenylamino 1 deoxy D ribulose 5 phosphate carboxy lyasecyclizing | H+ + 1-(2-carboxyphenylamino)-1-deoxyribulose 5-phosphate -> H2O + CO2 + Indoleglycerol phosphate | cytosol_0 | 4.1.1.48 | fig|1736347.4.peg.85 | -
rxn01682_c0: 1S 2R 1 C indol 3 ylglycerol 3 phosphate D glyceraldehyde 3 phosphate lyase | Indoleglycerol phosphate <-> Glyceraldehyde3-phosphate + indol | cytosol_0 | 4.1.2.8, 4.2.1.20 | (fig|1736347.4.peg.84 and fig|1736347.4.peg.83) or fig|1736347.4.peg.2269 | -
rxn00474_c0: L serine hydro lyase adding indole L tryptophan forming | L-Serine + indol -> H2O + L-Tryptophan | cytosol_0 | 4.2.1.122, 4.2.1.20 | (fig|1736347.4.peg.83 and fig|1736347.4.peg.84) or fig|1736347.4.peg.2269 | -
rxn00726_c0: chorismate pyruvate lyase amino accepting anthranilate forming | NH3 + Chorismate -> H2O + Pyruvate + H+ + Anthranilate | cytosol_0 | 4.1.3.27 | (fig|1736347.4.peg.2049 and unknown gene) or fig|1736347.4.peg.2218 | -
rxn01740_c0: Shikimate NADP plus 3 oxidoreductase | NADP + Shikimate <-> NADPH + H+ + 3-Dehydroshikimate | cytosol_0 | 1.1.1.25, 1.1.1.282 | fig|1736347.4.peg.117 or (fig|1736347.4.peg.112 or fig|1736347.4.peg.789) or fig|1736347.4.peg.2774 | -
rxn01270_c0: L arogenate 2 oxoglutarate aminotransferase | Oxaloacetate + Pretyrosine <-> L-Aspartate + Prephenate | cytosol_0 | 2.6.1.57, 2.6.1.78 | fig|1736347.4.peg.672 | -
rxn01332_c0: Phosphoenolpyruvate D erythrose 4 phosphate C 1 carboxyvinyltransferase phosphate hydrolysing 2 carboxy 2 oxoethyl forming | H2O + Phosphoenolpyruvate + D-Erythrose4-phosphate -> Phosphate + DAHP | cytosol_0 | 2.5.1.54, 4.1.2.15 | fig|1736347.4.peg.2756 and unknown genes | -
rxn02212_c0: 2 Dehydro 3 deoxy D arabino heptonate 7 phosphate phosphate lyase cyclyzing | DAHP -> Phosphate + 5-Dehydroquinate | cytosol_0 | 4.2.3.4 | fig|1736347.4.peg.114 | -
rxn02213_c0: 3-Dehydroquinate hydro-lyase | 5-Dehydroquinate -> H2O + 3-Dehydroshikimate | cytosol_0 | 4.2.1.10 | fig|1736347.4.peg.108 | -
rxn00525_c0: L-arogenate:NAD+ oxidoreductase | NAD + Pretyrosine -> NADH + CO2 + L-Tyrosine | cytosol_0 | 1.3.1.43, 1.3.1.79 | fig|1736347.4.peg.1799 | -